EMBL GEMs Kingella denitrificans ATCC 33394: Fatty Acid Metabolism
Organism: Kingella denitrificans ATCC 33394
5 reactions.
The model file names no subsystems; reactions are grouped by the subsystem or pathway that their identifiers have in BiGG, VMH, KEGG or MetaCyc, so a group may be only a fragment of its pathway.

- ATP + 9 CoA + 7 FAD + 8 H2O + 8 NAD+ + Octadecenoate (n-C18:1) → 9 Acetyl-CoA + AMP + 7 FADH2 + 8 H+ + 8 NADH + Diphosphate in the cytosol. FAO10, no gene assigned.
- ATP + 8 CoA + 6 FAD + 7 H2O + Hexadecenoate (n-C16:1) + 7 NAD+ → 8 Acetyl-CoA + AMP + 6 FADH2 + 7 H+ + 7 NADH + Diphosphate in the cytosol. FAO11, no gene assigned.
- ATP + 8 CoA + 7 FAD + 7 H2O + Hexadecanoate (n-C16:0) + 7 NAD+ → 8 Acetyl-CoA + AMP + 7 FADH2 + 7 H+ + 7 NADH + Diphosphate in the cytosol. Fatty acid oxidation (n-C16:0), no gene assigned.
- ATP + 9 CoA + 8 FAD + 8 H2O + 8 NAD+ + Octadecanoate (n-C18:0) → 9 Acetyl-CoA + AMP + 8 FADH2 + 8 H+ + 8 NADH + Diphosphate in the cytosol. Fatty acid oxidation (octadecanoate), no gene assigned.
- H2O + Phosphatidyl 1D myo inositol → 1,2-Diacyl-sn-glycerol (dihexadecanoyl, n-C16:0) + H+ + 1D-myo-Inositol 1-phosphate in the cytosol. PLCD, no gene assigned.